One subsystem of iMM904 (mtefagh/sparseQFCA.jl), a genome-scale metabolic model of Saccharomyces cerevisiae S288C: 7 reactions and 29 genes.
The model file names no subsystems; reactions are grouped by the subsystem or pathway that their identifiers have in BiGG, VMH, KEGG or MetaCyc, so a group may be only a fragment of its pathway.

1. O-succinylhomoserine lyase (L-cysteine), EC 2.5.1.48
   2-Oxobutanoate + L-Cysteine + Ammonium → L-Cystathionine + H2O  (cytosol)
   Genes: YML082W

2. Cystathionine b-lyase, EC 4.4.1.8
   9.9916e-17 1 2 Diacylglycerol yeast specific C3540H6644O500 [cytosol] + 7.96754 3-(4-Hydroxyphenyl)pyruvate [cytosol] + 8.67711e-16 3-Methyl-2-oxobutanoate [cytosol] + 2364.33 2-Oxoglutarate [mitochondrion] + 37.0694 ATP C10H12N5O13P3 [cytosol] + 4.84198 ATP C10H12N5O13P3 [nucleus] + L-Cystathionine [cytosol] + 1.99832e-16 Decanoyl-CoA (n-C10:0CoA) [cytosol] + 5.99496e-16 Dodecanoyl-CoA (n-C12:0CoA) [cytosol] + 7.96754 L-Glutamate [cytosol] + 9.21469e-14 GTP C10H12N5O14P3 [cytosol] + 195.753 H2O [cytosol] + 1205.93 H2O [extracellular space] + 0.361262 H+ [mitochondrion] + 16.1045 H+ [vacuole] + 2.04511 Hexadecenoyl-CoA (n-C16:1CoA) [cytosol] + 0.031223 Hexacosanoyl CoA n C260CoA C47H82N7O17P3S [cytosol] + 0.961762 NAD+ [cytosol] + 4.14483e-15 NADPH [cytosol] + 0.361262 NADPH [mitochondrion] + 8.99244e-16 Octadecynoyl CoA n C182CoA C39H62N7O17P3S [cytosol] + 0.843022 Octadecenoyl-CoA (n-C18:1CoA) [cytosol] + 0.062446 Palmitoyl-CoA (n-C16:0CoA) [cytosol] + 50.2277 5-Phospho-alpha-D-ribose 1-diphosphate [cytosol] + 0.0936691 Stearoyl-CoA (n-C18:0CoA) [cytosol] + 0.0468345 Tetradecanoyl-CoA (n-C14:0CoA) [cytosol] + 1.97534e-15 L-Threonine [cytosol] + 0.361262 Oxidized thioredoxin [mitochondrion] + 14.7733 L-Tryptophan [cytosol] + 8.13693 L-Tyrosine [cytosol] + 4.84198 UMP C9H11N2O9P [nucleus] + 4.18186e-16 Uracil [cytosol] + 18.8104 Uridine [cytosol] + 7.10543e-15 Uridine [extracellular space] + 97.3765 UTP C9H11N2O15P3 [cytosol] + 2364.33 L-Valine [mitochondrion] + 55.2157 Xanthine [cytosol] + 1.15556e-33 Xanthosine [extracellular space] + 1.54865e-14 D-Xylose [extracellular space] + 0.00997497 Xylitol C5H12O5 [cytosol] + 0.951787 Xylitol C5H12O5 [extracellular space] + 17.2973 D-Xylulose [cytosol] + 0.031223 Zymosterol C27H44O [cytosol] + 12.0593 Zymosterol ester yeast specific C1694H2993O101 [extracellular space] → 1.97534e-15 2-Oxobutanoate [cytosol] + 2364.33 3-Methyl-2-oxobutanoate [mitochondrion] + 37.0694 ADP C10H12N5O10P2 [cytosol] + 4.84198 ADP C10H12N5O10P2 [nucleus] + 7.96754 2-Oxoglutarate [cytosol] + 3.1223 CoA [cytosol] + 9.21469e-14 GDP C10H12N5O11P2 [cytosol] + 2364.33 L-Glutamate [mitochondrion] + 234.115 H+ [cytosol] + 1220.7 H+ [extracellular space] + L-Homocysteine [cytosol] + 3.81258e-13 Hexadecanoate (n-C16:0) [cytosol] + 24.1186 Hexadecanoate (n-C16:0) [extracellular space] + 1.24862e-11 Hexadecenoate (n-C16:1) [cytosol] + 789.885 Hexadecenoate (n-C16:1) [extracellular space] + 1.90629e-13 Hexacosanoate n C260 C26H51O2 [cytosol] + 12.0593 Hexacosanoate n C260 C26H51O2 [extracellular space] + 0.961762 NADH [cytosol] + 4.14483e-15 NADP+ [cytosol] + 0.361262 NADP+ [mitochondrion] + Ammonium [cytosol] + 5.71887e-13 Octadecanoate (n-C18:0) [cytosol] + 36.1779 Octadecanoate (n-C18:0) [extracellular space] + 5.14698e-12 Octadecenoate (n-C18:1) [cytosol] + 325.601 Octadecenoate (n-C18:1) [extracellular space] + 194.753 Phosphate [cytosol] + 50.2277 Diphosphate [cytosol] + Pyruvate [cytosol] + 0.361262 Reduced thioredoxin [mitochondrion] + 9.9916e-17 Triglyceride yeast specific C5160H9566O600 [cytosol] + 14.7733 L-Tryptophan [extracellular space] + 2.85944e-13 Tetradecanoate (n-C14:0) [cytosol] + 18.089 Tetradecanoate (n-C14:0) [extracellular space] + 16.1045 L-Tyrosine [vacuole] + 4.84198 UDP C9H11N2O12P2 [nucleus] + 116.187 UMP C9H11N2O9P [cytosol] + 8.67711e-16 L-Valine [cytosol] + 4.98801 Xanthine [extracellular space] + 50.2277 Xanthosine 5'-phosphate [cytosol] + 1.15556e-33 Xanthosine [cytosol] + 18.259 D-Xylulose 5-phosphate [cytosol] + 1.13416e-14 D-Xylose [cytosol] + 12.0593 Zymosterol C27H44O [extracellular space] + 0.031223 Zymosterol ester yeast specific C1694H2993O101 [cytosol]
   Genes: IRC7 [YFR055W] and SRY1 [YKL218C] and TRX3 [YCR083W] and TRR2 [YHR106W] and DGA1 [YOR245C] and TAT2 [YOL020W] and AAT2 [YLR027C] and AVT1 [YJR001W] and URA6 [YKL024C] and FUR1 [YHR128W] and URK1 [YNR012W] and URK1 [YNR012W] and FUI1 [YBL042C] and YND1 [YER005W] and BAT2 [YJR148W] and BAT1 [YHR208W] and XPT1 [YJR133W] and XKS1 [YGR194C] and GRE3 [YHR104W] and XYL2 [YLR070C] and ARE1 [YCR048W] and YEH1 [YLL012W] and YEH2 [YLR020C] and AUS1 [YOR011W]

3. Cystathionine beta synthase, EC 4.2.1.22
   1.07413e-16 1 2 Diacylglycerol yeast specific C3540H6644O500 [cytosol] + 4.26691 3-(4-Hydroxyphenyl)pyruvate [cytosol] + 4.09242e-15 3-Methyl-2-oxobutanoate [cytosol] + 2364.33 2-Oxoglutarate [mitochondrion] + 23.424 ATP C10H12N5O13P3 [cytosol] + 1.40335 ATP C10H12N5O13P3 [nucleus] + 2.14826e-16 Decanoyl-CoA (n-C10:0CoA) [cytosol] + 6.44479e-16 Dodecanoyl-CoA (n-C12:0CoA) [cytosol] + 4.26691 L-Glutamate [cytosol] + 2.21136e-14 GTP C10H12N5O14P3 [cytosol] + 398.42 H2O [cytosol] + 12.5232 H2O [extracellular space] + 8.88178e-16 H+ [mitochondrion] + 3.2753 H+ [vacuole] + L-Homocysteine [cytosol] + 42.652 Hexadecenoyl-CoA (n-C16:1CoA) [cytosol] + 0.651175 Hexacosanoyl CoA n C260CoA C47H82N7O17P3S [cytosol] + 0.128235 NAD+ [cytosol] + 4.17536e-17 NADPH [cytosol] + 8.88178e-16 NADPH [mitochondrion] + 9.66718e-16 Octadecynoyl CoA n C182CoA C39H62N7O17P3S [cytosol] + 17.5817 Octadecenoyl-CoA (n-C18:1CoA) [cytosol] + 1.30235 Palmitoyl-CoA (n-C16:0CoA) [cytosol] + 1.13694e-12 5-Phospho-alpha-D-ribose 1-diphosphate [cytosol] + L-Serine [cytosol] + 1.95353 Stearoyl-CoA (n-C18:0CoA) [cytosol] + 0.976763 Tetradecanoyl-CoA (n-C14:0CoA) [cytosol] + 1.32302e-16 L-Threonine [cytosol] + 8.88178e-16 Oxidized thioredoxin [mitochondrion] + 15.2109 L-Tryptophan [cytosol] + 1.40335 UMP C9H11N2O9P [nucleus] + 7.33933e-17 Uracil [cytosol] + 7.03794 Uridine [cytosol] + 7.10543e-15 Uridine [extracellular space] + 97.3765 UTP C9H11N2O15P3 [cytosol] + 2364.33 L-Valine [mitochondrion] + 36.9924 Xanthine [cytosol] + 2.10193e-18 Xanthosine [extracellular space] + 4.62795e-15 D-Xylose [extracellular space] + 0.951787 Xylitol C5H12O5 [extracellular space] + 16.2579 D-Xylulose [cytosol] + 1.39549 Zymosterol ester yeast specific C1694H2993O101 [cytosol] + 0.125232 Zymosterol ester yeast specific C1694H2993O101 [extracellular space] → 1.32302e-16 2-Oxobutanoate [cytosol] + 2364.33 3-Methyl-2-oxobutanoate [mitochondrion] + 23.424 ADP C10H12N5O10P2 [cytosol] + 1.40335 ADP C10H12N5O10P2 [nucleus] + 4.26691 2-Oxoglutarate [cytosol] + 65.1175 CoA [cytosol] + L-Cystathionine [cytosol] + 2.21136e-14 GDP C10H12N5O11P2 [cytosol] + 2364.33 L-Glutamate [mitochondrion] + 411.037 H+ [cytosol] + 27.7341 H+ [extracellular space] + 4.09334 Hexadecanoate (n-C16:0) [cytosol] + 0.250463 Hexadecanoate (n-C16:0) [extracellular space] + 134.057 Hexadecenoate (n-C16:1) [cytosol] + 8.20268 Hexadecenoate (n-C16:1) [extracellular space] + 2.04667 Hexacosanoate n C260 C26H51O2 [cytosol] + 0.125232 Hexacosanoate n C260 C26H51O2 [extracellular space] + 0.128235 NADH [cytosol] + 4.17536e-17 NADP+ [cytosol] + 8.88178e-16 NADP+ [mitochondrion] + 1.32302e-16 Ammonium [cytosol] + 6.14001 Octadecanoate (n-C18:0) [cytosol] + 0.375695 Octadecanoate (n-C18:0) [extracellular space] + 55.2601 Octadecenoate (n-C18:1) [cytosol] + 3.38126 Octadecenoate (n-C18:1) [extracellular space] + 194.753 Phosphate [cytosol] + 1.13694e-12 Diphosphate [cytosol] + 8.88178e-16 Reduced thioredoxin [mitochondrion] + 1.07413e-16 Triglyceride yeast specific C5160H9566O600 [cytosol] + 15.2109 L-Tryptophan [extracellular space] + 3.07001 Tetradecanoate (n-C14:0) [cytosol] + 0.187848 Tetradecanoate (n-C14:0) [extracellular space] + 0.991607 L-Tyrosine [cytosol] + 3.2753 L-Tyrosine [vacuole] + 1.40335 UDP C9H11N2O12P2 [nucleus] + 104.414 UMP C9H11N2O9P [cytosol] + 4.09242e-15 L-Valine [cytosol] + 36.9924 Xanthine [extracellular space] + 1.13687e-12 Xanthosine 5'-phosphate [cytosol] + 2.10193e-18 Xanthosine [cytosol] + 16.3861 D-Xylulose 5-phosphate [cytosol] + 4.58619e-15 D-Xylose [cytosol] + 0.823552 Xylitol C5H12O5 [cytosol] + 1.39549 Zymosterol C27H44O [cytosol] + 0.125232 Zymosterol C27H44O [extracellular space]
   Genes: CYS4 [YGR155W] and SRY1 [YKL218C] and TRX3 [YCR083W] and TRR2 [YHR106W] and DGA1 [YOR245C] and TAT2 [YOL020W] and AAT2 [YLR027C] and AVT1 [YJR001W] and URA6 [YKL024C] and FUR1 [YHR128W] and URK1 [YNR012W] and URK1 [YNR012W] and FUI1 [YBL042C] and YND1 [YER005W] and BAT2 [YJR148W] and BAT1 [YHR208W] and XPT1 [YJR133W] and XKS1 [YGR194C] and GRE3 [YHR104W] and XYL2 [YLR070C] and ARE1 [YCR048W] and YEH1 [YLL012W] and YEH2 [YLR020C] and AUS1 [YOR011W]

4. Cystathionine g lyase, EC 4.4.1.1
   3.24315e-16 1 2 Diacylglycerol yeast specific C3540H6644O500 [cytosol] + 6.84436 3-(4-Hydroxyphenyl)pyruvate [cytosol] + 1.01068 3-Methyl-2-oxobutanoate [cytosol] + 1169.63 2-Oxoglutarate [mitochondrion] + 20.9147 ATP C10H12N5O13P3 [cytosol] + 2.42099 ATP C10H12N5O13P3 [nucleus] + L-Cystathionine [cytosol] + 6.48631e-16 Decanoyl-CoA (n-C10:0CoA) [cytosol] + 1.94589e-15 Dodecanoyl-CoA (n-C12:0CoA) [cytosol] + 7.85504 L-Glutamate [cytosol] + 2.21136e-14 GTP C10H12N5O14P3 [cytosol] + 195.753 H2O [cytosol] + 1265.9 H2O [extracellular space] + 11.7949 H+ [mitochondrion] + 11.1868 H+ [vacuole] + 4.09022 Hexadecenoyl-CoA (n-C16:1CoA) [cytosol] + 0.062446 Hexacosanoyl CoA n C260CoA C47H82N7O17P3S [cytosol] + 0.961762 NAD+ [cytosol] + 4.11852e-15 NADPH [cytosol] + 11.7949 NADPH [mitochondrion] + 2.91884e-15 Octadecynoyl CoA n C182CoA C39H62N7O17P3S [cytosol] + 1.68604 Octadecenoyl-CoA (n-C18:1CoA) [cytosol] + 0.124892 Palmitoyl-CoA (n-C16:0CoA) [cytosol] + 7.95816e-13 5-Phospho-alpha-D-ribose 1-diphosphate [cytosol] + 0.187338 Stearoyl-CoA (n-C18:0CoA) [cytosol] + 0.0936691 Tetradecanoyl-CoA (n-C14:0CoA) [cytosol] + 9.92267e-17 L-Threonine [cytosol] + 11.7949 Oxidized thioredoxin [mitochondrion] + 50.7105 L-Tryptophan [cytosol] + 4.34246 L-Tyrosine [cytosol] + 2.42099 UMP C9H11N2O9P [nucleus] + 7.7801e-18 Uracil [cytosol] + 2.65566 Uridine [cytosol] + 1.42109e-14 Uridine [extracellular space] + 97.3765 UTP C9H11N2O15P3 [cytosol] + 1169.63 L-Valine [mitochondrion] + 29.3897 Xanthine [cytosol] + 2.01014e-18 Xanthosine [extracellular space] + 1.54865e-14 D-Xylose [extracellular space] + 0.00997497 Xylitol C5H12O5 [cytosol] + 0.951787 Xylitol C5H12O5 [extracellular space] + 17.2973 D-Xylulose [cytosol] + 0.062446 Zymosterol C27H44O [cytosol] + 12.659 Zymosterol ester yeast specific C1694H2993O101 [extracellular space] → 2-Oxobutanoate [cytosol] + 1169.63 3-Methyl-2-oxobutanoate [mitochondrion] + 20.9147 ADP C10H12N5O10P2 [cytosol] + 2.42099 ADP C10H12N5O10P2 [nucleus] + 7.85504 2-Oxoglutarate [cytosol] + 6.2446 CoA [cytosol] + L-Cysteine [cytosol] + 2.21136e-14 GDP C10H12N5O11P2 [cytosol] + 1169.63 L-Glutamate [mitochondrion] + 177.106 H+ [cytosol] + 1316.61 H+ [extracellular space] + 1.75987e-12 Hexadecanoate (n-C16:0) [cytosol] + 25.318 Hexadecanoate (n-C16:0) [extracellular space] + 5.76358e-11 Hexadecenoate (n-C16:1) [cytosol] + 829.163 Hexadecenoate (n-C16:1) [extracellular space] + 8.79936e-13 Hexacosanoate n C260 C26H51O2 [cytosol] + 12.659 Hexacosanoate n C260 C26H51O2 [extracellular space] + 0.961762 NADH [cytosol] + 4.11852e-15 NADP+ [cytosol] + 11.7949 NADP+ [mitochondrion] + Ammonium [cytosol] + 2.63981e-12 Octadecanoate (n-C18:0) [cytosol] + 37.9769 Octadecanoate (n-C18:0) [extracellular space] + 2.37583e-11 Octadecenoate (n-C18:1) [cytosol] + 341.792 Octadecenoate (n-C18:1) [extracellular space] + 194.753 Phosphate [cytosol] + 7.95816e-13 Diphosphate [cytosol] + 11.7949 Reduced thioredoxin [mitochondrion] + 3.24315e-16 Triglyceride yeast specific C5160H9566O600 [cytosol] + 50.7105 L-Tryptophan [extracellular space] + 1.3199e-12 Tetradecanoate (n-C14:0) [cytosol] + 18.9885 Tetradecanoate (n-C14:0) [extracellular space] + 11.1868 L-Tyrosine [vacuole] + 2.42099 UDP C9H11N2O12P2 [nucleus] + 100.032 UMP C9H11N2O9P [cytosol] + 1.01068 L-Valine [cytosol] + 29.3897 Xanthine [extracellular space] + 7.95808e-13 Xanthosine 5'-phosphate [cytosol] + 2.01014e-18 Xanthosine [cytosol] + 18.259 D-Xylulose 5-phosphate [cytosol] + 1.13679e-14 D-Xylose [cytosol] + 12.659 Zymosterol C27H44O [extracellular space] + 0.062446 Zymosterol ester yeast specific C1694H2993O101 [cytosol]
   Genes: CYS3 [YAL012W] and SRY1 [YKL218C] and TRX3 [YCR083W] and TRR2 [YHR106W] and DGA1 [YOR245C] and TAT2 [YOL020W] and AAT2 [YLR027C] and AVT1 [YJR001W] and URA6 [YKL024C] and FUR1 [YHR128W] and URK1 [YNR012W] and URK1 [YNR012W] and FUI1 [YBL042C] and YND1 [YER005W] and BAT2 [YJR148W] and BAT1 [YHR208W] and XPT1 [YJR133W] and XKS1 [YGR194C] and GRE3 [YHR104W] and XYL2 [YLR070C] and ARE1 [YCR048W] and YEH1 [YLL012W] and YEH2 [YLR020C] and AUS1 [YOR011W]

5. Metb1 (rev), EC 2.5.1.48
   O Acetyl L homoserine C6H11NO4 + L-Cysteine → Acetate + L-Cystathionine + H+  (cytosol)
   Genes: STR2 [YJR130C]

6. O acetylhomoserine  thiol  lyase, EC 2.5.1.49
   8.4887e-18 1 2 Diacylglycerol yeast specific C3540H6644O500 [cytosol] + 15.5662 3-(4-Hydroxyphenyl)pyruvate [cytosol] + 1.50723e-15 3-Methyl-2-oxobutanoate [cytosol] + O Acetyl L homoserine C6H11NO4 [cytosol] + 1204.24 2-Oxoglutarate [mitochondrion] + 10.1951 ATP C10H12N5O13P3 [cytosol] + 2.45115 ATP C10H12N5O13P3 [nucleus] + 1.69774e-17 Decanoyl-CoA (n-C10:0CoA) [cytosol] + 5.09322e-17 Dodecanoyl-CoA (n-C12:0CoA) [cytosol] + 15.5662 L-Glutamate [cytosol] + 4.12961e-14 GTP C10H12N5O14P3 [cytosol] + 1086.45 H2O [cytosol] + 94.9845 H2O [extracellular space] + Hydrogen sulfide [cytosol] + 6.58546 H+ [mitochondrion] + 35.9336 H+ [vacuole] + 3.91951 Hexadecenoyl-CoA (n-C16:1CoA) [cytosol] + 0.0598399 Hexacosanoyl CoA n C260CoA C47H82N7O17P3S [cytosol] + 2.88666 NAD+ [cytosol] + 2.52969e-16 NADPH [cytosol] + 6.58546 NADPH [mitochondrion] + 7.63983e-17 Octadecynoyl CoA n C182CoA C39H62N7O17P3S [cytosol] + 1.61568 Octadecenoyl-CoA (n-C18:1CoA) [cytosol] + 0.11968 Palmitoyl-CoA (n-C16:0CoA) [cytosol] + 25.9881 5-Phospho-alpha-D-ribose 1-diphosphate [cytosol] + 0.17952 Stearoyl-CoA (n-C18:0CoA) [cytosol] + 0.0897598 Tetradecanoyl-CoA (n-C14:0CoA) [cytosol] + 1.43336e-16 L-Threonine [cytosol] + 6.58546 Oxidized thioredoxin [mitochondrion] + 43.6844 L-Tryptophan [cytosol] + 20.3673 L-Tyrosine [cytosol] + 2.45115 UMP C9H11N2O9P [nucleus] + 7.36253e-16 Uracil [cytosol] + 9.25233 Uridine [cytosol] + 2.17604e-14 Uridine [extracellular space] + 8.88178e-15 UTP C9H11N2O15P3 [cytosol] + 1204.24 L-Valine [mitochondrion] + 816.751 Xanthine [cytosol] + 2.63166e-18 Xanthosine [extracellular space] + 3.9652e-14 D-Xylose [extracellular space] + 26.5898 Xylitol C5H12O5 [extracellular space] + 10.8047 Zymosterol ester yeast specific C1694H2993O101 [cytosol] + 0.949845 Zymosterol ester yeast specific C1694H2993O101 [extracellular space] → 1.43336e-16 2-Oxobutanoate [cytosol] + 1204.24 3-Methyl-2-oxobutanoate [mitochondrion] + Acetate [cytosol] + 10.1951 ADP C10H12N5O10P2 [cytosol] + 2.45115 ADP C10H12N5O10P2 [nucleus] + 15.5662 2-Oxoglutarate [cytosol] + 5.98399 CoA [cytosol] + 4.12961e-14 GDP C10H12N5O11P2 [cytosol] + 1204.24 L-Glutamate [mitochondrion] + 1092.78 H+ [cytosol] + 138.669 H+ [extracellular space] + L-Homocysteine [cytosol] + 21.7291 Hexadecanoate (n-C16:0) [cytosol] + 1.89969 Hexadecanoate (n-C16:0) [extracellular space] + 711.627 Hexadecenoate (n-C16:1) [cytosol] + 62.2149 Hexadecenoate (n-C16:1) [extracellular space] + 10.8645 Hexacosanoate n C260 C26H51O2 [cytosol] + 0.949845 Hexacosanoate n C260 C26H51O2 [extracellular space] + 2.88666 NADH [cytosol] + 2.52969e-16 NADP+ [cytosol] + 6.58546 NADP+ [mitochondrion] + 1.43336e-16 Ammonium [cytosol] + 32.5936 Octadecanoate (n-C18:0) [cytosol] + 2.84954 Octadecanoate (n-C18:0) [extracellular space] + 293.342 Octadecenoate (n-C18:1) [cytosol] + 25.6458 Octadecenoate (n-C18:1) [extracellular space] + 1.77636e-14 Phosphate [cytosol] + 25.9881 Diphosphate [cytosol] + 6.58546 Reduced thioredoxin [mitochondrion] + 8.4887e-18 Triglyceride yeast specific C5160H9566O600 [cytosol] + 43.6844 L-Tryptophan [extracellular space] + 16.2968 Tetradecanoate (n-C14:0) [cytosol] + 1.42477 Tetradecanoate (n-C14:0) [extracellular space] + 35.9336 L-Tyrosine [vacuole] + 2.45115 UDP C9H11N2O12P2 [nucleus] + 9.25233 UMP C9H11N2O9P [cytosol] + 1.50723e-15 L-Valine [cytosol] + 790.763 Xanthine [extracellular space] + 25.9881 Xanthosine 5'-phosphate [cytosol] + 2.63166e-18 Xanthosine [cytosol] + 0.942738 D-Xylulose 5-phosphate [cytosol] + 3.9399e-14 D-Xylose [cytosol] + 23.7031 Xylitol C5H12O5 [cytosol] + 1.94392 D-Xylulose [cytosol] + 10.8047 Zymosterol C27H44O [cytosol] + 0.949845 Zymosterol C27H44O [extracellular space]
   Genes: MET17 [YLR303W] and SRY1 [YKL218C] and TRX3 [YCR083W] and TRR2 [YHR106W] and DGA1 [YOR245C] and TAT2 [YOL020W] and AAT2 [YLR027C] and AVT1 [YJR001W] and URA6 [YKL024C] and FUR1 [YHR128W] and URK1 [YNR012W] and URK1 [YNR012W] and FUI1 [YBL042C] and YND1 [YER005W] and BAT2 [YJR148W] and BAT1 [YHR208W] and XPT1 [YJR133W] and XKS1 [YGR194C] and GRE3 [YHR104W] and XYL2 [YLR070C] and ARE1 [YCR048W] and YEH1 [YLL012W] and YEH2 [YLR020C] and AUS1 [YOR011W]

7. Homocysteine S-methyltransferase, EC 2.1.1, 2.1.1.10
   S-Adenosyl-L-methionine + L-Homocysteine → S-Adenosyl-L-homocysteine + H+ + L-Methionine  (cytosol)
   Genes: SAM4 [YPL273W]

Subsystem: Methionine Metabolism